One subsystem of lane121s003971_bin.1.s (franciscozorrilla/soil_auxo), a genome-scale metabolic model of an organism or community that the file does not name: 21 reactions and 1 gene.
The model file names no subsystems; reactions are grouped by the subsystem or pathway that their identifiers have in BiGG, VMH, KEGG or MetaCyc, so a group may be only a fragment of its pathway.

- 1,4-alpha-D-glucan [extracellular space] -> 1,4-alpha-D-glucan [periplasm]. 1,4-alpha-D-glucan transport via diffusion (extracellular to periplasm) irreversible (EC 2.4.1.161), no gene assigned.
- 2,5-diketo-D-gluconate [extracellular space] <-> 2,5-diketo-D-gluconate [periplasm]. 2 5 diketo D gluconate transport via diffusion  extracellular to periplasm, no gene assigned.
- 2-Dehydro-D-gluconate [extracellular space] <-> 2-Dehydro-D-gluconate [periplasm]. Ketogluconate transport via diffusion  extracellular to periplasm, no gene assigned.
- 3-Methylbutanoic acid [extracellular space] <-> 3-Methylbutanoic acid [periplasm]. 3-methylbutanoic acid transport via diffusion (extracellular to periplasm), encoded by NODE_2_length_1518972_cov_103_605725_1314.
- 4-Hydroxybenzaldehyde [extracellular space] <-> 4-Hydroxybenzaldehyde [periplasm]. 4-hydroxybenzaldehyde transport via diffusion (extracellular to periplasm), encoded by NODE_2_length_1518972_cov_103_605725_1314.
- 4-Hydroxybenzoate [extracellular space] <-> 4-Hydroxybenzoate [periplasm]. 4-Hydroxybenzoate transport (extracellular), encoded by NODE_2_length_1518972_cov_103_605725_1314.
- Arsenate [extracellular space] <-> Arsenate [periplasm]. Arsenate transporter (extracellular to periplasm), encoded by NODE_2_length_1518972_cov_103_605725_1314.
- Benzoate [extracellular space] <-> Benzoate [periplasm]. Benzoate transport via diffusion (extracellular to periplasm), encoded by NODE_2_length_1518972_cov_103_605725_1314.
- Deoxyadenosine [extracellular space] <-> Deoxyadenosine [periplasm]. Deoxyadenosine transport via diffusion (extracellular to periplasm), no gene assigned.
- Deoxycytidine [extracellular space] <-> Deoxycytidine [periplasm]. Deoxycytidine transport via diffusion (extracellular to periplasm), no gene assigned.
- Deoxyuridine [extracellular space] <-> Deoxyuridine [periplasm]. Deoxyuridine transport via diffusion (extracellular to periplasm), no gene assigned.
- Fe(III)dicitrate [extracellular space] + H+ [periplasm] -> Fe(III)dicitrate [periplasm] + H+ [cytosol]. Ferric-dicitrate transport via ton system (extracellular), no gene assigned.
- Fe-enterobactin [extracellular space] + H+ [periplasm] -> Fe-enterobactin [periplasm] + H+ [cytosol]. Fe-enterobactin transport via ton system (extracellular), no gene assigned.
- Guanine [extracellular space] <-> Guanine [periplasm]. Guanine transport via diffusion (extracellular to periplasm), encoded by NODE_2_length_1518972_cov_103_605725_1314.
- L-Cysteate [extracellular space] <-> L-Cysteate [periplasm]. L-cysteate transport via ABC system  (extracellular to periplasm), encoded by NODE_2_length_1518972_cov_103_605725_1314.
- Maltose [extracellular space] -> Maltose [periplasm]. MaltoseMaltotriose transport via diffusion (extracellular to periplasm) irreversible, no gene assigned.
- Nitrogen [extracellular space] <-> Nitrogen [periplasm]. Nitrogen exchange, diffusion (extra-organism to periplasm), encoded by NODE_2_length_1518972_cov_103_605725_1314.
- Oxalate [extracellular space] <-> Oxalate [periplasm]. Oxalate:Formate antiporter (extracellular to periplasm), encoded by NODE_2_length_1518972_cov_103_605725_1314.
- 1-Propanol [extracellular space] <-> 1-Propanol [periplasm]. Propanol transport via diffusion (extracellular to periplasm), encoded by NODE_2_length_1518972_cov_103_605725_1314.
- H+ [periplasm] + Salmochelin-S4-Fe-III [extracellular space] -> H+ [cytosol] + Salmochelin-S4-Fe-III [periplasm]. Salmochelin S4 Fe III transport via ton system extracellular, no gene assigned.
- Toluene [extracellular space] <-> Toluene [periplasm]. Toluene  outer membrane porin transport, encoded by NODE_2_length_1518972_cov_103_605725_1314.

Subsystem: Transport, Outer Membrane